One subsystem of SRR9205943.asm1 (Gibbons-Lab/2021_microbiome_course_data), a genome-scale metabolic model of an organism or community that the file does not name: 27 reactions and 20 genes.
The model file names no subsystems; reactions are grouped by the subsystem or pathway that their identifiers have in BiGG, VMH, KEGG or MetaCyc, so a group may be only a fragment of its pathway.

1. Acireductone dioxygenase, EC 1.13.11.54
   1,2-Dihydroxy-5-(methylthio)pent-1-en-3-one + O2 → 4-Methylthio-2-oxobutanoate + Formate + H+  (cytosol)

2. Methionine transaminase, EC 2.6.1.5, 2.6.1.57
   4-Methylthio-2-oxobutanoate + L-Glutamate ⇌ 2-Oxoglutarate + H+ + L-Methionine  (cytosol)
   Genes: k141_405_3 or k141_600_1

3. Methionine adenosyltransferase, EC 2.5.1.6
   ATP + H2O + L-Methionine → S-Adenosyl-L-methionine + Phosphate + Diphosphate  (cytosol)
   Genes: k141_558_22

4. Cytosine 5 methyltransferase, EC 2.1.1.37
   S-Adenosyl-L-methionine + Cytosine ⇌ 5-Methylcytosine + S-Adenosyl-L-homocysteine + H+  (cytosol)

5. S-adenosylhomocysteine nucleosidase, EC 3.2.2.9
   S-Adenosyl-L-homocysteine + H2O → Adenine + S-Ribosyl-L-homocysteine  (cytosol)
   Genes: k141_172_7

6. Adenosylhomocysteinase, EC 3.3.1.1
   S-Adenosyl-L-homocysteine + H2O ⇌ Adenosine + L-Homocysteine  (cytosol)
   Genes: k141_746_5

7. Cystathionine beta synthase, EC 4.2.1.22
   L-Homocysteine + L-Serine → L-Cystathionine + H2O  (cytosol)
   Genes: k141_177_6 or k141_289_1 or k141_446_6

8. Cystathionine g lyase, EC 4.4.1.1
   L-Cystathionine + H2O → 2-Oxobutanoate + L-Cysteine + Ammonium  (cytosol)
   Genes: k141_255_2 or k141_687_15

9. Metb1 (rev), EC 2.5.1.48
   O Acetyl L homoserine + L-Cysteine ⇌ Acetate + L-Cystathionine + H+  (cytosol)
   Genes: k141_255_2

10. HCYSS2
   Acetate + H+ + L-Homocysteine + Sulfite + Oxidized thioredoxin → O Acetyl L homoserine + Reduced thioredoxin + Thiosulfate  (cytosol)
   Genes: k141_255_2

11. O acetylhomoserine  thiol  lyase, EC 2.5.1.49
   O Acetyl L homoserine + Methanethiol → Acetate + H+ + L-Methionine  (cytosol)
   Genes: k141_255_2 or (k141_177_6 and k141_687_15)

12. Methionine g lyase, EC 4.4.1.11
   H2O + L-Methionine → 2-Oxobutanoate + Methanethiol + Ammonium  (cytosol)
   Genes: k141_255_2

13. Methionine oxidation (spontaneous)
   Hydrogen peroxide + L-Methionine → H2O + L-Methionine Sulfoxide  (cytosol)
   Genes: none (spontaneous)

14. L-methionine-S-oxide reductase, EC 1.8.4.13, 1.8.4.14
   L-Methionine Sulfoxide + Reduced thioredoxin → H2O + L-Methionine + Oxidized thioredoxin  (cytosol)
   Genes: k141_104_26 or k141_438_49 or (k141_104_26 and k141_30_2) or (k141_104_26 and k141_438_49) or (k141_30_2 and k141_641_10) or (k141_438_49 and k141_641_10)

15. Methionine oxidation 2 (spontaneous)
   Hydrogen peroxide + L-Methionine → H2O + L-methionine-R-sulfoxide  (cytosol)
   Genes: none (spontaneous)

16. L-methionine-R-sulfoxide reductase, EC 1.8.4.14
   L-methionine-R-sulfoxide + Reduced thioredoxin → H2O + L-Methionine + Oxidized thioredoxin  (cytosol)
   Genes: k141_104_26 or k141_438_49 or (k141_104_26 and k141_30_2) or (k141_104_26 and k141_438_49) or (k141_30_2 and k141_641_10) or (k141_438_49 and k141_641_10)

17. MS_1
   L-Homocysteine + 5 Methyltetrahydropteroyltri L glutamate C25H36N8O12 ⇌ Tetrahydropteroyltri L glutamate C24H34N8O12 + L-Methionine  (cytosol)
   Genes: k141_661_11

18. O acetylhomoserine  thiol  lyase, EC 2.5.1.49
   O Acetyl L homoserine + Hydrogen sulfide → Acetate + H+ + L-Homocysteine  (cytosol)
   Genes: k141_255_2 or k141_687_15

19. Homocysteine S-methyltransferase, EC 2.1.1.10
   S-Adenosyl-L-methionine + L-Homocysteine → S-Adenosyl-L-homocysteine + H+ + L-Methionine  (cytosol)
   Genes: k141_103_6 or k141_381_19

20. Methionine synthase, EC 2.1.1.13
   5-Methyltetrahydrofolate + L-Homocysteine → H+ + L-Methionine + 5,6,7,8-Tetrahydrofolate  (cytosol)
   Genes: k141_381_19

21. O succinylhomoserine lyase  H2S, EC 2.5.1.-, 2.5.1.48
   Hydrogen sulfide + O-Succinyl-L-homoserine ⇌ L-Homocysteine + Succinate + H+  (cytosol)
   Genes: k141_255_2 or k141_687_15

22. O-succinylhomoserine lyase (H2S), EC 2.5.1.-, 2.5.1.48
   Hydrogen sulfide + O-Succinyl-L-homoserine ⇌ H+ + L-Homocysteine + Succinate  (cytosol)
   Genes: k141_255_2

23. Cystathionine b-lyase, EC 4.4.1.8
   L-Cystathionine + H2O → L-Homocysteine + Ammonium + Pyruvate  (cytosol)
   Genes: k141_255_2 or k141_358_4 or k141_397_11

24. O-succinylhomoserine lyase (L-cysteine), EC 2.5.1.48
   L-Cysteine + O-Succinyl-L-homoserine → L-Cystathionine + H+ + Succinate  (cytosol)
   Genes: k141_255_2 or k141_687_15

25. Homoserine O trans acetylase, EC 2.3.1.31
   Acetyl-CoA + L-Homoserine → O Acetyl L homoserine + Coenzyme A  (cytosol)
   Genes: k141_255_2 or k141_405_5

26. Homoserine O-succinyltransferase, EC 2.3.1.46
   L-Homoserine + Succinyl-CoA → Coenzyme A + O-Succinyl-L-homoserine  (cytosol)
   Genes: k141_405_5

27. O succinylhomoserine lyase  elimination   reversible, EC 2.5.1.48, 4.2.99.9
   H2O + O-Succinyl-L-homoserine → 2-Oxobutanoate + H+ + Ammonium + Succinate  (cytosol)
   Genes: k141_255_2 or k141_687_15

Genes: k141_172_7, k141_746_5, k141_255_2, k141_177_6, k141_687_15, k141_405_3, k141_600_1, k141_358_4, k141_397_11, k141_289_1, k141_446_6, k141_103_6, k141_381_19, k141_405_5, k141_558_22, k141_104_26, k141_438_49, k141_30_2, k141_641_10, k141_661_11

Subsystem: Methionine Metabolism